A KEGG organism pathway
Organism: Streptococcus agalactiae CJB111 (Prokaryotes > Bacteria > Bacilli > Streptococcus)
Projected from a reference pathway through KEGG orthologs, so not all of it need apply to this organism.

[Reactions]
Phosphatidate => CDP-diacylglycerol. CTP + Phosphatidate <=> Diphosphate + CDP-diacylglycerol (R01799, EC 2.7.7.41). Catalysed by phosphatidate cytidylyltransferase: ID870_00365.
1,2-Diacyl-sn-glycerol => Phosphatidate. ATP + 1,2-Diacyl-sn-glycerol <=> ADP + Phosphatidate (R02240, EC 2.7.1.107). Catalysed by diacylglycerol kinase (ATP): ID870_05030.
sn-Glycero-3-phosphocholine => sn-Glycerol 3-phosphate + Choline. sn-Glycero-3-phosphocholine + H2O <=> Choline + sn-Glycerol 3-phosphate (R01030, EC 3.1.4.46). Catalysed by glycerophosphoryl diester phosphodiesterase: ID870_03260.
sn-Glycerol 3-phosphate <=> Glycerone phosphate. sn-Glycerol 3-phosphate + NAD+ <=> Glycerone phosphate + NADH + H+ (R00842, EC 1.1.1.94). Catalysed by glycerol-3-phosphate dehydrogenase (NAD(P)+): ID870_07290.
1-Acyl-sn-glycerol 3-phosphate => Phosphatidate. Phosphatidate + CoA <=> 1-Acyl-sn-glycerol 3-phosphate + Acyl-CoA (R02241, EC 2.3.1.51). Catalysed by 1-acyl-sn-glycerol-3-phosphate acyltransferase: ID870_05380.
sn-Glycerol 3-phosphate <=> Glycerone phosphate. sn-Glycerol 3-phosphate + NADP+ <=> Glycerone phosphate + NADPH + H+ (R00844, EC 1.1.1.94). Catalysed by glycerol-3-phosphate dehydrogenase (NAD(P)+): ID870_07290.
sn-Glycerol 3-phosphate <=> Glycerone phosphate. sn-Glycerol 3-phosphate + Oxygen <=> Glycerone phosphate + Hydrogen peroxide (R00846, EC 1.1.3.21). Catalysed by alpha-glycerophosphate oxidase: glpO (ID870_07975).
sn-Glycerol 3-phosphate => 1-Acyl-sn-glycerol 3-phosphate. Acyl phosphate + sn-Glycerol 3-phosphate <=> 1-Acyl-sn-glycerol 3-phosphate + Orthophosphate (R12241, EC 2.3.1.275). Catalysed by acyl phosphate:glycerol-3-phosphate acyltransferase: plsY (ID870_03585).
sn-Glycero-3-phosphoethanolamine => Ethanolamine + sn-Glycerol 3-phosphate. sn-Glycero-3-phosphoethanolamine + H2O <=> Ethanolamine + sn-Glycerol 3-phosphate (R01470, EC 3.1.4.46). Catalysed by glycerophosphoryl diester phosphodiesterase: ID870_03260.
CDP-diacylglycerol => Phosphatidylglycerophosphate. CDP-diacylglycerol + sn-Glycerol 3-phosphate <=> CMP + Phosphatidylglycerophosphate (R01801, EC 2.7.8.5). Catalysed by CDP-diacylglycerol---glycerol-3-phosphate 3-phosphatidyltransferase: pgsA (ID870_09835).
Phosphatidylglycerophosphate => Phosphatidylglycerol. Phosphatidylglycerophosphate + H2O <=> Phosphatidylglycerol + Orthophosphate (R02029, EC 3.1.3.27). Catalysed by phosphatidylglycerophosphatase: ID870_01415.
Phosphatidylglycerol => Cardiolipin. 2 Phosphatidylglycerol <=> Cardiolipin + Glycerol (R07390, EC 2.7.8.-). Catalysed by cardiolipin synthase A/B: ID870_04100.

The pathway described above: Glycerophospholipid metabolism - Streptococcus agalactiae CJB111
KEGG pathway sagj00564
Class: Metabolism > Lipid metabolism
